filtered-Reactions.tbl (DriesClose/Validation-PaRMMoSaHN): 8-amino-7-oxononanoate biosynthesis IV
Organism: an organism or community that the file does not name
27 reactions and 4 genes.

reaction | equation | compartment | EC | gene rule | PMID
Dodecanoyl-[acyl-carrier protein]:malonyl-CoA C-acyltransferase(decarboxylating, oxoacyl- and enoyl-reducing) | H+ + NADH + (2E)-Dodecenoyl-[acp] → NAD + Dodecanoyl-ACP | cytosol | 1.3.1.9 | MAHDIM_03195 or MAHDIM_04390 | -
(3R)-3-Hydroxybutanoyl-[acyl-carrier-protein] hydro-lyase | (R)-3-Hydroxybutanoyl-[acyl-carrier protein] → H2O + But-2-enoyl-[acyl-carrier protein] | cytosol | 4.2.1.59, 4.2.1.58, 4.2.1.60, 4.2.1.61 | MAHDIM_03190 or MAHDIM_04635 | -
Butyryl-[acyl-carrier protein]:malonyl-CoA C-acyltransferase(decarboxylating, oxoacyl- and enoyl-reducing) | H+ + NADH + But-2-enoyl-[acyl-carrier protein] → NAD + Butyryl-ACP | cytosol | 1.3.1.9 | MAHDIM_03195 or MAHDIM_04390 | -
3-hydroxyacyl-[acyl-carrier-protein] dehydratase (n-C4:0) | (R)-3-Hydroxyacyl-[acyl-carrier protein] ⇌ H2O + But-2-enoyl-[acyl-carrier protein] | cytosol | 4.2.1.59, 4.2.1.58, 4.2.1.60, 4.2.1.61 | MAHDIM_03190 or MAHDIM_04635 | -
(3R)-3-Hydroxybutanoyl-[acyl-carrier-protein] hydro-lyase | D-3-Hydroxyhexanoyl-[acp] ⇌ H2O + (2E)-Hexenoyl-[acp] | cytosol | 4.2.1.59, 4.2.1.58, 4.2.1.60, 4.2.1.61 | MAHDIM_03190 or MAHDIM_04390 or MAHDIM_04635 | -
Hexanoyl-[acyl-carrier protein]:malonyl-CoA C-acyltransferase(decarboxylating, oxoacyl- and enoyl-reducing) | H+ + NADH + (2E)-Hexenoyl-[acp] → NAD + Hexanoyl-ACP | cytosol | 1.3.1.9 | MAHDIM_03195 or MAHDIM_04390 | -
(3R)-3-Hydroxypalmitoyl-[acyl-carrier-protein] hydro-lyase | R-3-hydroxypalmitoyl-acyl-carrierprotein- ⇌ H2O + (2E)-Hexadecenoyl-[acp] | cytosol | 4.2.1.59, 4.2.1.58, 4.2.1.60, 4.2.1.61 | MAHDIM_03190 or MAHDIM_04390 or MAHDIM_04635 | -
Hexadecanoyl-[acyl-carrier protein]:malonyl-CoA C-acyltransferase(decarboxylating, oxoacyl- and enoyl-reducing) | H+ + NADH + (2E)-Hexadecenoyl-[acp] → NAD + hexadecanoyl-acp | cytosol | 1.3.1.9 | MAHDIM_03195 or MAHDIM_04390 | -
trans hexadecenoyl-[acp] reductase | H+ + NADH + (2E)-Hexadecenoyl-[acp] → NAD + Palmitoyl-ACP | cytosol | 1.3.1.9 | MAHDIM_03195 | -
(3R)-3-Hydroxybutanoyl-[acyl-carrier-protein] hydro-lyase | (R)-3-Hydroxydecanoyl-[acyl-carrier protein] ⇌ H2O + (2E)-Decenoyl-[acp] | cytosol | 4.2.1.59, 4.2.1.58, 4.2.1.60, 4.2.1.61 | MAHDIM_03190 or MAHDIM_04390 or MAHDIM_04635 | -
Decanoyl-[acyl-carrier protein]:malonyl-CoA C-acyltransferase(decarboxylating, oxoacyl- and enoyl-reducing) | H+ + NADH + (2E)-Decenoyl-[acp] → NAD + Decanoyl-ACP | cytosol | 1.3.1.9 | MAHDIM_03195 or MAHDIM_04390 | -
(3R)-3-Hydroxybutanoyl-[acyl-carrier-protein] hydro-lyase | (R)-3-Hydroxyoctanoyl-[acyl-carrier protein] → H2O + (2E)-Octenoyl-[acp] | cytosol | 4.2.1.59, 4.2.1.58, 4.2.1.60, 4.2.1.61 | MAHDIM_03190 or MAHDIM_04390 or MAHDIM_04635 | -
Octanoyl-[acyl-carrier protein]:malonyl-CoA C-acyltransferase(decarboxylating, oxoacyl- and enoyl-reducing) | H+ + NADH + (2E)-Octenoyl-[acp] → NAD + Octanoyl-ACP | cytosol | 1.3.1.9 | MAHDIM_03195 or MAHDIM_04390 | -
(3R)-3-Hydroxypalmitoyl-[acyl-carrier-protein] hydro-lyase | HMA ⇌ H2O + (2E)-Tetradecenoyl-[acp] | cytosol | 4.2.1.59, 4.2.1.58, 4.2.1.60, 4.2.1.61 | MAHDIM_03190 or MAHDIM_04390 or MAHDIM_04635 | -
Tetradecanoyl-[acyl-carrier protein]:malonyl-CoA C-acyltransferase(decarboxylating, oxoacyl- and enoyl-reducing) | H+ + NADH + (2E)-Tetradecenoyl-[acp] → NAD + Myristoyl-ACP | cytosol | 1.3.1.9 | MAHDIM_03195 or MAHDIM_04390 | -
acyl-[acyl-carrier-protein]:NAD+ oxidoreductase | H+ + NADH + trans-2,3-Dehydroacyl-[acyl-carrier protein] → NAD + Acyl-[acyl-carrier protein] | cytosol | 1.3.1.9 | MAHDIM_03195 | -
(3R)-3-Hydroxypalmitoyl-[acyl-carrier protein] hydro-lyase | R-3-hydroxypalmitoyl-acyl-carrierprotein- ⇌ H2O + 2-Hexadecenoyl-[acyl-carrier protein] | cytosol | 4.2.1.59, 4.2.1.58, 4.2.1.60, 4.2.1.61 | MAHDIM_03190 or MAHDIM_04635 | -
rxn07579 | H+ + NADH + (2E)-Octadecenoyl-[acp] → NAD + Stearoyl-[acyl-carrier protein] | cytosol | 1.3.1.9 | MAHDIM_03195 | -
3-hydroxyacyl-[acyl-carrier-protein] dehydratase (n-C12:1) | (R)-3-hydroxy-cis-dodec-5-enoyl-[acyl-carrier protein] → H2O + trans-3-cis-5-dodecenoyl-[acyl-carrier protein] | cytosol | 4.2.1.59, 4.2.1.58, 4.2.1.60, 4.2.1.61 | MAHDIM_03190 or MAHDIM_04635 | -
enoyl-[acyl-carrier-protein] reductase (NADH) (n-C12:1) | H+ + NADH + trans-3-cis-5-dodecenoyl-[acyl-carrier protein] ⇌ NAD + cis-dodec-5-enoyl-[acyl-carrier protein] | cytosol | 1.3.1.9 | MAHDIM_03195 | -
3-hydroxyacyl-[acyl-carrier-protein] dehydratase (n-C14:1) | (R)-3-hydroxy-cis-myristol-7-eoyl-[acyl-carrier protein] → H2O + trans-3-cis-7-myristoleoyl-[acyl-carrier protein] | cytosol | 4.2.1.59, 4.2.1.58, 4.2.1.60, 4.2.1.61 | MAHDIM_03190 or MAHDIM_04635 | -
enoyl-[acyl-carrier-protein] reductase (NADH) (n-C14:1) | H+ + NADH + trans-3-cis-7-myristoleoyl-[acyl-carrier protein] ⇌ NAD + Tetradecenoyl-ACP | cytosol | 1.3.1.9 | MAHDIM_03195 | -
3-hydroxyacyl-[acyl-carrier-protein] dehydratase (n-C16:1) | (R)-3-hydroxy-cis-palm-9-eoyl-[acyl-carrier protein] → H2O + trans-3-cis-9-palmitoleoyl-[acyl-carrier protein] | cytosol | 4.2.1.59, 4.2.1.58, 4.2.1.60, 4.2.1.61 | MAHDIM_03190 or MAHDIM_04635 | -
enoyl-[acyl-carrier-protein] reductase (NADH) (n-C16:1) | H+ + NADH + trans-3-cis-9-palmitoleoyl-[acyl-carrier protein] ⇌ NAD + Hexadecenoyl-ACP | cytosol | 1.3.1.9 | MAHDIM_03195 | -
3-hydroxyacyl-[acyl-carrier-protein] dehydratase (n-C18:0) | R-3-Hydroxyoctadecanoyl-acyl-carrierprotein- → H2O + trans-octadec-2-enoyl-[acyl-carrier protein] | cytosol | 4.2.1.59, 4.2.1.58, 4.2.1.60, 4.2.1.61 | MAHDIM_03190 or MAHDIM_04635 | -
3-hydroxyacyl-[acyl-carrier-protein] dehydratase (n-C18:1) | (R)-3-hydroxy-cis-vacc-11-enoyl-[acyl-carrier protein] → H2O + trans-3-cis-11-vacceoyl-[acyl-carrier protein] | cytosol | 4.2.1.59, 4.2.1.58, 4.2.1.60, 4.2.1.61 | MAHDIM_03190 or MAHDIM_04635 | -
enoyl-[acyl-carrier-protein] reductase (NADH) (n-C18:1) | H+ + NADH + trans-3-cis-11-vacceoyl-[acyl-carrier protein] ⇌ NAD + Octadecenoyl-ACP | cytosol | 1.3.1.9 | MAHDIM_03195 | -

Genes: MAHDIM_03195, MAHDIM_04390, MAHDIM_03190, MAHDIM_04635